Thiamine metabolism in Limosilactobacillus oris
Subsystem of Lactobacillus oris PB013-T2-3 (Tjmoutinho/Lactobacillus), a genome-scale metabolic model of Limosilactobacillus oris. It holds 8 reactions and 9 genes.
The model file names no subsystems; reactions are grouped by the subsystem or pathway that their identifiers have in BiGG, VMH, KEGG or MetaCyc, so a group may be only a fragment of its pathway.

- ATP + Thiamin <=> AMP + TPP + H+ in the cytosol. ATP:thiamine diphosphotransferase (EC 2.7.6.2), encoded by 908339_._3_._peg_._1360.
- ATP + H+ + Thiamine phosphate <=> ADP + TPP in the cytosol. ATP:thiamin-phosphate phosphotransferase (EC 2.7.4.16), encoded by 908339_._3_._peg_._1310.
- H2O + Thiamin => H+ + Toxopyrimidine + 4-Methyl-5--2-hydroxyethyl-thiazole in the cytosol. Thiamin hydrolase (EC 3.5.99.2), encoded by 908339_._3_._peg_._1909 or 908339_._3_._peg_._1408.
- ATP + Toxopyrimidine <=> ADP + H+ + 4-Amino-5-phosphomethyl-2-methylpyrimidine in the cytosol. ATP:4-amino-5-hydroxymethyl-2-methylpyrimidine 5-phosphotransferase (EC 2.7.1.49), encoded by 908339_._3_._peg_._505 or 908339_._3_._peg_._980.
- ATP + H+ + 4-Amino-5-phosphomethyl-2-methylpyrimidine <=> ADP + 4-Amino-2-methyl-5-diphosphomethylpyrimidine in the cytosol. ATP:4-amino-2-methyl-5-phosphomethylpyrimidine phosphotransferase (EC 2.7.4.7), encoded by 908339_._3_._peg_._505 or 908339_._3_._peg_._980.
- 4-Methyl-5--2-phosphoethyl-thiazole + 4-Amino-2-methyl-5-diphosphomethylpyrimidine <=> PPi + Thiamine phosphate in the cytosol. 2-methyl-4-amino-5-hydroxymethylpyrimidine-diphosphate:4-methyl-5-(2-phosphoethyl)-thiazole 2-methyl-4-aminopyridine-5-methenyltransferase (EC 2.5.1.3), encoded by 908339_._3_._peg_._506.
- ATP + 4-Methyl-5--2-hydroxyethyl-thiazole <=> ADP + H+ + 4-Methyl-5--2-phosphoethyl-thiazole in the cytosol. ATP:4-methyl-5-(2-hydroxyethyl)-thiazole 2-phosphotransferase (EC 2.7.1.50), encoded by 908339_._3_._peg_._504.
- Pyruvate + H+ + Glyceraldehyde3-phosphate => CO2 + 1-deoxy-D-xylulose5-phosphate in the cytosol. 1-Deoxy-D-xylulose-5-phosphate pyruvate-lyase (carboxylating) (EC 2.2.1.7), encoded by 908339_._3_._peg_._1921.

Genes: 908339_._3_._peg_._506, 908339_._3_._peg_._505, 908339_._3_._peg_._980, 908339_._3_._peg_._1360, 908339_._3_._peg_._1909, 908339_._3_._peg_._1408, 908339_._3_._peg_._1921, 908339_._3_._peg_._504, 908339_._3_._peg_._1310